A KEGG organism pathway
Organism: Mannheimia haemolytica D153 (Prokaryotes > Bacteria > other Gammaproteobacteria > Mannheimia)
Derived from the reference map by orthology, which does not show that the pathway is active here.

Reaction sequence 1:
1) L-Aspartate => 4-Phospho-L-aspartate. ATP + L-Aspartate <=> ADP + 4-Phospho-L-aspartate (R00480, EC 2.7.2.4). Catalysed by aspartate kinase: F382_01640; bifunctional aspartokinase / homoserine dehydrogenase 1: thrA (F382_04210).
2) 4-Phospho-L-aspartate => L-Aspartate 4-semialdehyde. L-Aspartate 4-semialdehyde + Orthophosphate + NADP+ <=> 4-Phospho-L-aspartate + NADPH + H+ (R02291, EC 1.2.1.11). Catalysed by aspartate-semialdehyde dehydrogenase: F382_13205.
3) L-Aspartate 4-semialdehyde => (2S,4S)-4-Hydroxy-2,3,4,5-tetrahydrodipicolinate. L-Aspartate 4-semialdehyde + Pyruvate <=> (2S,4S)-4-Hydroxy-2,3,4,5-tetrahydrodipicolinate + H2O (R10147, EC 4.3.3.7). Catalysed by 4-hydroxy-tetrahydrodipicolinate synthase: F382_11950.
4) (2S,4S)-4-Hydroxy-2,3,4,5-tetrahydrodipicolinate => 2,3,4,5-Tetrahydrodipicolinate. 2,3,4,5-Tetrahydrodipicolinate + NAD+ + H2O <=> (2S,4S)-4-Hydroxy-2,3,4,5-tetrahydrodipicolinate + NADH + H+ (R04198, EC 1.17.1.8). Catalysed by 4-hydroxy-tetrahydrodipicolinate reductase: F382_01375. Alternatively: 2,3,4,5-Tetrahydrodipicolinate + NADP+ + H2O <=> (2S,4S)-4-Hydroxy-2,3,4,5-tetrahydrodipicolinate + NADPH + H+ (R04199, EC 1.17.1.8). Catalysed by 4-hydroxy-tetrahydrodipicolinate reductase: F382_01375.
5) 2,3,4,5-Tetrahydrodipicolinate => N-Succinyl-2-L-amino-6-oxoheptanedioate. Succinyl-CoA + 2,3,4,5-Tetrahydrodipicolinate + H2O <=> CoA + N-Succinyl-2-L-amino-6-oxoheptanedioate (R04365, EC 2.3.1.117). Catalysed by 2,3,4,5-tetrahydropyridine-2,6-dicarboxylate N-succinyltransferase: dapD (F382_06790).
6) N-Succinyl-2-L-amino-6-oxoheptanedioate <=> N-Succinyl-LL-2,6-diaminoheptanedioate. N-Succinyl-LL-2,6-diaminoheptanedioate + 2-Oxoglutarate <=> N-Succinyl-2-L-amino-6-oxoheptanedioate + L-Glutamate (R04475, EC 2.6.1.17). Catalysed by acetylornithine/N-succinyldiaminopimelate aminotransferase: F382_03990.
7) N-Succinyl-LL-2,6-diaminoheptanedioate => LL-2,6-Diaminoheptanedioate. N-Succinyl-LL-2,6-diaminoheptanedioate + H2O <=> Succinate + LL-2,6-Diaminoheptanedioate (R02734, EC 3.5.1.18). Catalysed by succinyl-diaminopimelate desuccinylase: F382_06380.
8) LL-2,6-Diaminoheptanedioate <=> meso-2,6-Diaminoheptanedioate (R02735, EC 5.1.1.7). Catalysed by diaminopimelate epimerase: dapF (F382_07445).
9) meso-2,6-Diaminoheptanedioate => L-Lysine. meso-2,6-Diaminoheptanedioate <=> L-Lysine + CO2 (R00451, EC 4.1.1.20). Catalysed by diaminopimelate decarboxylase: F382_08545.

Further reactions:
  meso-2,6-Diaminoheptanedioate => UDP-N-acetylmuramoyl-L-alanyl-gamma-D-glutamyl-meso-2,6-diaminopimelate. ATP + UDP-N-acetylmuramoyl-L-alanyl-D-glutamate + meso-2,6-Diaminoheptanedioate <=> ADP + Orthophosphate + UDP-N-acetylmuramoyl-L-alanyl-gamma-D-glutamyl-meso-2,6-diaminopimelate (R02788, EC 6.3.2.13). Catalysed by UDP-N-acetylmuramoyl-L-alanyl-D-glutamate--2,6-diaminopimelate ligase: F382_05510.
  UDP-N-acetylmuramoyl-L-alanyl-gamma-D-glutamyl-meso-2,6-diaminopimelate => UDP-N-acetylmuramoyl-L-alanyl-D-glutamyl-6-carboxy-L-lysyl-D-alanyl-D-alanine. ATP + UDP-N-acetylmuramoyl-L-alanyl-gamma-D-glutamyl-meso-2,6-diaminopimelate + D-Alanyl-D-alanine <=> ADP + Orthophosphate + UDP-N-acetylmuramoyl-L-alanyl-D-glutamyl-6-carboxy-L-lysyl-D-alanyl-D-alanine (R04617, EC 6.3.2.10). Catalysed by UDP-N-acetylmuramoyl-tripeptide--D-alanyl-D-alanine ligase: murF (F382_05515).
  L-Homoserine <=> L-Aspartate 4-semialdehyde. L-Homoserine + NAD+ <=> L-Aspartate 4-semialdehyde + NADH + H+ (R01773, EC 1.1.1.3). Catalysed by bifunctional aspartokinase / homoserine dehydrogenase 1: thrA.
  L-Homoserine <=> L-Aspartate 4-semialdehyde. L-Homoserine + NADP+ <=> L-Aspartate 4-semialdehyde + NADPH + H+ (R01775, EC 1.1.1.3). Catalysed by bifunctional aspartokinase / homoserine dehydrogenase 1: thrA.

Compounds on the reference map, across all species:
Acetyl-CoA; 2-Oxoglutarate; L-Lysine; L-Aspartate; L-Homoserine; 2-Oxoadipate; L-Aspartate 4-semialdehyde; N6-(L-1,3-Dicarboxypropyl)-L-lysine; LL-2,6-Diaminoheptanedioate; meso-2,6-Diaminoheptanedioate; L-2-Aminoadipate; (R)-2-Hydroxybutane-1,2,4-tricarboxylate; 4-Phospho-L-aspartate; L-2-Amino-6-oxoheptanedioate; 2,3,4,5-Tetrahydrodipicolinate; (Z)-But-1-ene-1,2,4-tricarboxylate; L-2-Aminoadipate 6-semialdehyde; N6-Acetyl-LL-2,6-diaminoheptanedioate; N-Succinyl-LL-2,6-diaminoheptanedioate; N-Succinyl-2-L-amino-6-oxoheptanedioate; UDP-N-acetylmuramoyl-L-alanyl-gamma-D-glutamyl-meso-2,6-diaminopimelate; UDP-N-acetylmuramoyl-L-alanyl-D-glutamyl-6-carboxy-L-lysyl-D-alanyl-D-alanine; alpha-Aminoadipoyl-S-acyl enzyme; N-Acetyl-L-2-amino-6-oxopimelate; L-2-Aminoadipate adenylate; Homoisocitrate; L-Pyrrolysine; LysW-gamma-L-alpha-aminoadipate; LysW-gamma-L-alpha-aminoadipyl 6-phosphate; LysW-gamma-L-alpha-aminoadipate 6-semialdehyde; LysW-gamma-L-lysine; (2S,4S)-4-Hydroxy-2,3,4,5-tetrahydrodipicolinate; (2R,3R)-3-Methylornithine; (2R,3R)-3-Methylornithinyl-N6-lysine; (2R,3R)-3-Methylglutamyl-5-semialdehyde-N6-lysine

This pathway is Lysine biosynthesis - Mannheimia haemolytica D153.
KEGG pathway mhae00300
Class: Metabolism > Amino acid metabolism

Modules complete in this genome:
  Lysine biosynthesis, succinyl-DAP pathway, aspartate => lysine (M00016)

Related pathways:
  Glycolysis / Gluconeogenesis; Citrate cycle (TCA cycle); Alanine, aspartate and glutamate metabolism; Glycine, serine and threonine metabolism; Lysine degradation; Peptidoglycan biosynthesis; Pyruvate metabolism
